EMBL GEMs Staphylococcus pseudintermedius HKU10 03: Oxidative Phosphorylation
Organism: Staphylococcus pseudintermedius HKU10 03
12 reactions and 22 genes.
The model file names no subsystems; reactions are grouped by the subsystem or pathway that their identifiers have in BiGG, VMH, KEGG or MetaCyc, so a group may be only a fragment of its pathway.

1. Cytochrome oxidase bd (ubiquinol-8: 2 protons)
   2 H+ [cytosol] + 0.5 O2 [cytosol] + Ubiquinol-8 [cytosol] -> H2O [cytosol] + Ubiquinone-8 [cytosol] + 2 H+ [extracellular space]
   Genes: P3U61_RS08275 and qoxA and qoxC and qoxD and P3U61_RS08270 and qoxB

2. Glycerol-3-phosphate dehydrogenase (ubiquinone-8)
   Glycerol 3-phosphate + Ubiquinone-8 -> Dihydroxyacetone phosphate + Ubiquinol-8  (cytosol)
   Genes: P3U61_RS07135

3. Glycerol-3-phosphate dehydrogenase (demethylmenaquinone-8), EC 1.1.99.5
   2-Demethylmenaquinone 8 + Glycerol 3-phosphate -> 2-Demethylmenaquinol 8 + Dihydroxyacetone phosphate  (cytosol)
   Genes: P3U61_RS07135

4. NADPH Quinone Reductase (Ubiquinone-8)
   H+ + NADPH + Ubiquinone-8 -> NADP+ + Ubiquinol-8  (cytosol)
   Genes: WP_015729491.1

5. NAD transhydrogenase, EC 1.6.1.3
   NAD+ + NADPH -> NADH + NADP+  (cytosol)
   Genes: WP_015729751.1

6. Nitrate reductase (Ubiquinol-8)
   2 H+ [cytosol] + Nitrate [cytosol] + Ubiquinol-8 [cytosol] -> H2O [cytosol] + Nitrite [cytosol] + Ubiquinone-8 [cytosol] + 2 H+ [extracellular space]
   Genes: narH and P3U61_RS01830 and narI and P3U61_RS01820

7. Pyruvate oxidase
   H2O + Pyruvate + Ubiquinone-8 -> Acetate + CO2 + Ubiquinol-8  (cytosol)
   Genes: P3U61_RS04280

8. QRr
   H+ + NADPH + Ubiquinone -> NADP+ + Ubiquinol  (cytosol)
   Genes: WP_015729491.1

9. Succinate dehyrdogenase
   FADH2 + Ubiquinone-8 -> FAD + Ubiquinol-8  (cytosol)
   Genes: sdhB and sdhA and P3U61_RS08000

10. Thioredoxin reductase (NADPH), EC 1.8.1.9
   H+ + NADPH + Oxidized thioredoxin -> NADP+ + Reduced thioredoxin  (cytosol)
   Genes: P3U61_RS05080 or ypdA or trxB or WP_015728526.1 or WP_015729590.1

11. Glycerol-3-phosphate dehydrogenase (menaquinone-8)
   Glycerol 3-phosphate + Menaquinone 8 -> Dihydroxyacetone phosphate + Menaquinol 8  (cytosol)
   Genes: P3U61_RS07135

12. Nitrate reductase (Menaquinol-8)
   2 H+ [cytosol] + Menaquinol 8 [cytosol] + Nitrate [cytosol] -> H2O [cytosol] + Menaquinone 8 [cytosol] + Nitrite [cytosol] + 2 H+ [extracellular space]
   Genes: narH and P3U61_RS01830 and narI and P3U61_RS01820

Genes: P3U61_RS08275, qoxA, qoxC, qoxD, P3U61_RS08270, qoxB, P3U61_RS07135, WP_015729491.1, WP_015729751.1, narH, P3U61_RS01830, narI, P3U61_RS01820, P3U61_RS04280, sdhB, sdhA, P3U61_RS08000, P3U61_RS05080, ypdA, trxB, WP_015728526.1, WP_015729590.1